One subsystem of AGORA2 Salmonella enterica subsp enterica serovar Heidelberg str B182, a genome-scale metabolic model of Salmonella enterica subsp enterica serovar Heidelberg str B182, version 2.01: 28 reactions and 29 genes.

- chorismate + L-glutamine => 4-amino-4-deoxychorismate + L-glutamate in the cytosol. 4-amino-4-deoxychorismate synthase (EC 2.6.1.85), encoded by 1160717.4.2611_22.peg or 1160717.4.4260_21.peg.
- 4-amino-4-deoxychorismate => 4-Aminobenzoate + H+ + Pyruvate in the cytosol. 4-aminobenzoate synthase (EC 4.1.3.38), encoded by 1160717.4.1956.peg.
- 2-Amino-4-hydroxy-6-hydroxymethyl-7,8-dihydropteridine + 4-Aminobenzoate => Dihydropteroate + H2O in the cytosol. dihydropteroate synthase (EC 2.5.1.15), encoded by (SU5_RS20040 or WP_000764711.1) or WP_000445204.1.
- ATP + Dihydropteroate + L-glutamate => ADP + 7,8-Dihydrofolate + H+ + phosphate in the cytosol. dihydrofolate synthase (EC 6.3.2.12), encoded by 1160717.4.3179_11_19.peg.
- 7,8-Dihydrofolate + NADP+ <=> Folate + NADPH in the cytosol. dihydrofolate reductase (EC 1.5.1.3), encoded by SU5_RS03935 or WP_000624379.1.
- 7,8-Dihydrofolate + H+ + NADPH <=> NADP+ + 5,6,7,8-Tetrahydrofolate in the cytosol. Dihydrofolate Reductase (EC 1.5.1.3), encoded by 1160717.4.783_12.peg.
- 5-formyltetrahydrofolate(2-) + L-glutamate <=> H+ + N-Formyl-L-glutamate + 5,6,7,8-Tetrahydrofolate in the cytosol. 5-Formyltetrahydrofolate:L-glutamate N-formiminotransferase, encoded by SU5_RS20610 or WP_001285165.1.
- ATP + L-glutamate + 5,6,7,8-Tetrahydrofolate => ADP + H+ + phosphate + Tetrahydrofolyl-[Glu](2) in the cytosol. TetrahydrofolateL-glutamate gamma-ligase (ADP-forming) (EC 6.3.2.17), encoded by 1160717.4.3179_11_19.peg.
- 5-Formiminotetrahydrofolate + L-glutamate <=> N-Formimidoyl-L-glutamate + H+ + 5,6,7,8-Tetrahydrofolate in the cytosol. Glutamate formiminotransferase (EC 2.1.2.5) @ Glutamate formyltransferase, encoded by SU5_RS20610 or WP_001285165.1.
- Glycine + NAD+ + 5,6,7,8-Tetrahydrofolate => CO2 + 5,10-Methylenetetrahydrofolate + NADH + Ammonium in the cytosol. Glycine Cleavage System (EC 2.1.2.10), encoded by WP_000972962.1 or (SU5_RS16450 or WP_001028594.1).
- 5-Methyltetrahydrofolate + NADP+ <=> 2 H+ + 5,10-Methylenetetrahydrofolate + NADPH in the cytosol. methylenetetrahydrofolate reductase NADPH2 (EC 1.5.1.20), encoded by WP_000007505.1 or SU5_RS01125.
- 5,10-Methylenetetrahydrofolate + NADP+ <=> 5,10-Methenyltetrahydrofolate + NADPH in the cytosol. Methylenetetrahydrofolate Dehydrogenase (NADP) (EC 1.5.1.5), encoded by SU5_RS06590 and SU5_RS06590.
- 5-formyltetrahydrofolate(2-) + H+ <=> H2O + 5,10-Methenyltetrahydrofolate in the cytosol. aminomethyltransferase, encoded by WP_001028594.1 or SU5_RS16450.
- H2O + 5,10-Methenyltetrahydrofolate <=> 10-Formyltetrahydrofolate + H+ in the cytosol. Methenyltetrahydrofolate Cyclohydrolase (EC 3.5.4.9), encoded by SU5_RS06590 and SU5_RS06590.
- 10-Formyltetrahydrofolate + ATP + 4 L-glutamate => 10-formyltetrahydrofolate-[Glu](5) + ADP + 3 H2O + H+ + phosphate in the cytosol. Folylpolyglutamate Synthetase (10Fthf) (EC 6.3.2.17), encoded by SU5_RS15690 and SU5_RS15690.
- 10-Formyltetrahydrofolate + H2O => Formate + H+ + 5,6,7,8-Tetrahydrofolate in the cytosol. formyltetrahydrofolate deformylase (EC 3.5.1.10), encoded by SU5_RS12620 or WP_001191156.1.
- N2-Formyl-N1-(5-phospho-D-ribosyl)glycinamide + 2 H+ + 5,6,7,8-Tetrahydrofolate <=> N1-(5-Phospho-D-ribosyl)glycinamide + H2O + 5,10-Methenyltetrahydrofolate in the cytosol. rxn03005, encoded by WP_001028594.1 or SU5_RS16450.
- 2-Amino-4-hydroxy-6-hydroxymethyl-7,8-dihydropteridine diphosphate + 4-Aminobenzoate => Dihydropteroate + Diphosphate in the cytosol. dihydropteroate synthase (EC 2.5.1.15), encoded by 1160717.4.4082.peg.
- meso-2,6-Diaminoheptanedioate + H2O + NADP+ <=> H+ + L-2-Amino-6-oxopimelate + NADPH + Ammonium in the cytosol. Meso-diaminopimelate D-dehydrogenase (EC 1.4.1.16), encoded by 1160717.4.3776.peg.
- 7,8-dihydroneopterin 3-triphosphate(4-) + H2O => Dihydroneopterin monophosphate + H+ + Diphosphate in the cytosol. Dihydroneopterin triphosphate pyrophosphatase (EC 3.6.1.-), no gene assigned.
- Dihydroneopterin monophosphate + H2O => Dihydroneopterin + phosphate in the cytosol. Dihydroneopterin monophosphate dephosphorylase (EC 3.6.1.-), no gene assigned.
- Dihydroneopterin => 2-Amino-4-hydroxy-6-hydroxymethyl-7,8-dihydropteridine + glycolaldehyde in the cytosol. dihydroneopterin aldolase (EC 4.1.2.25), encoded by 1160717.4.4000_7.peg.
- 2-Amino-4-hydroxy-6-hydroxymethyl-7,8-dihydropteridine + ATP => 2-Amino-4-hydroxy-6-hydroxymethyl-7,8-dihydropteridine diphosphate + AMP + H+ in the cytosol. 2-amino-4-hydroxy-6-hydroxymethyldihydropteridine diphosphokinase (EC 2.7.6.3), encoded by 1160717.4.902.peg.
- 5-formyltetrahydrofolate(2-) + ATP => ADP + 5,10-Methenyltetrahydrofolate + phosphate in the cytosol. 5-Formethyltetrahydrofolate Cyclo-Ligase (EC 6.3.3.2), encoded by (SU5_RS18900 or WP_015675609.1) or WP_001263750.1.
- GTP + H2O => Formamidopyrimidine nucleoside triphosphate in the cytosol. GTP 7, 8-8, 9-Dihydrolase (EC 3.5.4.16), encoded by SU5_RS14820.
- Formamidopyrimidine nucleoside triphosphate + H2O => 2,5-Diaminopyrimidine nucleoside triphosphate + Formate + H+ in the cytosol. Formamidopyrimidine Nucleoside Triphosphate 7, 8-8, 9-Dihydrolase (EC 3.5.4.16), encoded by SU5_RS14820.
- 2,5-Diaminopyrimidine nucleoside triphosphate => 2,5-Diamino-6-(5-triphosphoryl-3,4-trihydroxy-2-oxopentyl)- amino-4-oxopyrimidine in the cytosol. GTP 7, 8-8, 9-Dihydrolase (EC 3.5.4.16), encoded by SU5_RS14820.
- 7,8-dihydroneopterin 3-triphosphate(4-) + H2O => 2,5-Diamino-6-(5-triphosphoryl-3,4-trihydroxy-2-oxopentyl)- amino-4-oxopyrimidine in the cytosol. 2-Amino-4-Hydroxy-6- (Erythro-1, 2, 3-Trihydroxypropyl) Dihydropteridine Triphosphate 7, 8-8, 9-Dihydrolase (EC 3.5.4.16), encoded by SU5_RS14820.

Subsystem: Folate metabolism